One subsystem of output_orthofinder_from_HS (PaulineGHG/aucomana), a genome-scale metabolic model of an organism or community that the file does not name: 4 reactions and 4 genes.

1. 2-octaprenyl-6-methoxyphenol hydroxylase
   2-methoxy-6-(all-trans-octaprenyl)phenol + dioxygen + NADPH + H+ → 2-methoxy-6-all trans-octaprenyl-1,4-benzoquinol + H2O + NADP+  (cytosol)
   Genes: SF2893

2. 4-hydroxybenzoate polyprenyl transferase
   all-trans-octaprenyl diphosphate + 4-Hydroxybenzoate → 4-hydroxy-3-octaprenylbenzoate + diphosphate  (cytosol)
   Genes: SF4165

3. 2-octaprenyl-3-methyl-6-methoxy-1,4-benzoquinol hydroxylase
   6-methoxy-3-methyl-2-all-trans-octaprenyl-1,4-benzoquinol + dioxygen + a reduced unknown two electron carrier → 3-demethylubiquinol-8 + H2O + an oxidized unknown electron carrier  (cytosol)
   Genes: SF0620

4. 3-demethylubiquinone-9 3-O-methyltransferase
   S-adenosyl-L-methionine + 3-demethylubiquinol-8 → H+ + ubiquinol-8 + S-adenosyl-L-homocysteine  (cytosol)
   Genes: SF2312

Subsystem: ubiquinol-8 biosynthesis (eukaryotic)